AGORA2 Ruminococcus obeum A2 162: Glyoxylate and dicarboxylate metabolism
Organism: Ruminococcus obeum A2 162
6 reactions and 6 genes.

1. Glycolaldehyde Dehydrogenase (GCALDD), EC 1.2.1.21
   glycolaldehyde + H2O + NAD+ → glycolate + 2 H+ + NADH  (cytosol)

2. Glycolate dehydrogenase (NAD) (GLYCLTDxr), EC 1.1.1.26
   glycolate + NAD+ ⇌ glyoxylate + H+ + NADH  (cytosol)

3. Glyoxylate Oxidase (GLXO1)
   glyoxylate + H2O + NAD+ → 2 H+ + NADH + oxalate(2-)  (cytosol)
   Genes: 657314.3.peg.2367

4. lacaldehyde reductase (S-propane-1,2-diol forming) (LCARS), EC 1.1.1.77
   H+ + (S)-lactaldehyde + NADH ⇌ (S)-propane-1,2-diol + NAD+  (cytosol)
   Genes: 657314.3.peg.3167

5. Phosphoglycolate Phosphatase (PGLYCP), EC 3.1.3.18
   2-phosphonatoglycolate(3-) + H2O → glycolate + phosphate  (cytosol)
   Genes: 657314.3.peg.703 or 657314.3.peg.757

6. L(+)-tartrate dehydratase (TARTD), EC 4.2.1.32
   L-tartrate → H2O + Oxaloacetate  (cytosol)
   Genes: 657314.3.peg.2721 and 657314.3.peg.2722